# Cardiolipin Biosynthesis CL(11:0/19:0/a-21:0/25:0) (SMP0259826)

Organism: Mus musculus
Category: Metabolite Pathway / Metabolic

## Summary
Cardiolipin (CL) is an important component of the inner mitochondrial membrane where it constitutes about 20% of the total lipid composition. It is essential for the optimal function of numerous enzymes that are involved in mitochondrial energy metabolism (Wikipedia). Cardiolipin biosynthesis occurs mainly in the mitochondria, but there also exists an alternative synthesis route for CDP-diacylglycerol that takes place in the endoplasmic reticulum. This second route may supplement this pathway. All membrane-localized enzymes are coloured dark green in the image. First, dihydroxyacetone phosphate (or glycerone phosphate) from glycolysis is used by the cytosolic enzyme glycerol-3-phosphate dehydrogenase [NAD(+)] to synthesize sn-glycerol 3-phosphate. Second, the mitochondrial outer membrane enzyme glycerol-3-phosphate acyltransferase esterifies an acyl-group to the sn-1 position of sn-glycerol 3-phosphate to form 1-acyl-sn-glycerol 3-phosphate (lysophosphatidic acid or LPA). Third, the enzyme 1-acyl-sn-glycerol-3-phosphate acyltransferase converts LPA into phosphatidic acid (PA or 1,2-diacyl-sn-glycerol 3-phosphate) by esterifying an acyl-group to the sn-2 position of the glycerol backbone. PA is then transferred to the inner mitochondrial membrane to continue cardiolipin synthesis. Fourth, magnesium-dependent phosphatidate cytidylyltransferase catalyzes the conversion of PA into CDP-diacylglycerol. Fifth, CDP-diacylglycerol--glycerol-3-phosphate 3-phosphatidyltransferase synthesizes phosphatidylglycerophosphate (PGP). Sixth, phosphatidylglycerophosphatase and protein-tyrosine phosphatase dephosphorylates PGP to form phosphatidylglycerol (PG). Last, cardiolipin synthase catalyzes the synthesis of cardiolipin by transferring a phosphatidyl group from a second CDP-diacylglycerol to PG. It requires a divalent metal cation cofactor.

## References
PMID 3027100, PMID 3755721, PMID 3015943, PMID 1721057, PMID 16682971, PMID 16141072